A KEGG organism pathway
Organism: Microbacterium sp. HA-8 (Prokaryotes > Bacteria > Actinomycetota > Microbacterium)
The steps and any description are KEGG's general ones. This genome's genes are matched to them by orthology.

Reaction sequence 1
1) ADP => dADP. dADP + Thioredoxin disulfide + H2O <=> Thioredoxin + ADP (R02017, EC 1.17.4.1). Catalysed by ribonucleoside-diphosphate reductase alpha chain: nrdE (AB2L57_06440); ribonucleoside-diphosphate reductase beta chain: nrdF (AB2L57_06445).
2) dADP <=> dATP. ATP + dADP <=> ADP + dATP (R01137, EC 2.7.4.6). Catalysed by nucleoside-diphosphate kinase: ndk (AB2L57_10545).
3) New starting compound: GDP => dGDP. dGDP + Thioredoxin disulfide + H2O <=> GDP + Thioredoxin (R02019, EC 1.17.4.1). Catalysed by ribonucleoside-diphosphate reductase alpha chain: nrdE; ribonucleoside-diphosphate reductase beta chain: nrdF.
4) dGDP <=> dGTP. ATP + dGDP <=> ADP + dGTP (R01857, EC 2.7.4.6). Catalysed by nucleoside-diphosphate kinase: ndk.
5) New starting compound: CDP => dCDP. dCDP + Thioredoxin disulfide + H2O <=> Thioredoxin + CDP (R02024, EC 1.17.4.1). Catalysed by ribonucleoside-diphosphate reductase alpha chain: nrdE; ribonucleoside-diphosphate reductase beta chain: nrdF.
6) dCDP <=> dCTP. ATP + dCDP <=> ADP + dCTP (R02326, EC 2.7.4.6). Catalysed by nucleoside-diphosphate kinase: ndk.
7) New starting compound: UDP <=> dUDP. dUDP + Thioredoxin disulfide + H2O <=> Thioredoxin + UDP (R02018, EC 1.17.4.1). Catalysed by ribonucleoside-diphosphate reductase alpha chain: nrdE; ribonucleoside-diphosphate reductase beta chain: nrdF.
8) dUDP <=> dUTP. ATP + dUDP <=> ADP + dUTP (R02331, EC 2.7.4.6). Catalysed by nucleoside-diphosphate kinase: ndk.

Reaction sequence 2
1) UDP <=> dUDP. Reaction R02018 (nrdE, nrdF), as in step 7 of reaction sequence 1.
2) dUDP <=> dUTP. Reaction R02331 (ndk), as in step 8 of reaction sequence 1.
3) dUTP => dUMP. dUTP + H2O <=> dUMP + Diphosphate (R02100, EC 3.6.1.23). Catalysed by dUTP diphosphatase: dut (AB2L57_12045).
4) dUMP => dTMP. 5,10-Methylenetetrahydrofolate + dUMP + NADPH + H+ <=> Tetrahydrofolate + dTMP + NADP+ (R06613, EC 2.1.1.148). Catalysed by thymidylate synthase (FAD): thyX (AB2L57_12415).
5) dTMP => dTDP. ATP + dTMP <=> ADP + dTDP (R02094, EC 2.7.4.9). Catalysed by dTMP kinase: tmk (AB2L57_14025).
6) dTDP <=> dTTP. ATP + dTDP <=> ADP + dTTP (R02093, EC 2.7.4.6). Catalysed by nucleoside-diphosphate kinase: ndk.

Reaction sequence 3
1) IMP => Xanthosine 5'-phosphate. IMP + NAD+ + H2O <=> Xanthosine 5'-phosphate + NADH + H+ (R01130, EC 1.1.1.205). Catalysed by IMP dehydrogenase: guaB (AB2L57_04600), AB2L57_04615.
2) Xanthosine 5'-phosphate => GMP. ATP + Xanthosine 5'-phosphate + Ammonia <=> AMP + Diphosphate + GMP (R01230, EC 6.3.5.2). Catalysed by GMP synthase (glutamine-hydrolysing): AB2L57_02560, guaA (AB2L57_04630), AB2L57_08275. Alternatively: ATP + Xanthosine 5'-phosphate + L-Glutamine + H2O <=> AMP + Diphosphate + GMP + L-Glutamate (R01231, EC 6.3.5.2). Catalysed by GMP synthase (glutamine-hydrolysing): AB2L57_02560, guaA, AB2L57_08275.
3) GMP <=> GDP. ATP + GMP <=> ADP + GDP (R00332, EC 2.7.4.8). Catalysed by guanylate kinase: gmk (AB2L57_11740).
4) GDP <=> GTP. ATP + GDP <=> ADP + GTP (R00330, EC 2.7.4.6). Catalysed by nucleoside-diphosphate kinase: ndk.

Reaction sequence 4
1) UMP <=> UDP. ATP + UMP <=> ADP + UDP (R00158, EC 2.7.4.22). Catalysed by uridylate kinase: pyrH (AB2L57_10185).
2) UDP <=> UTP. ATP + UDP <=> ADP + UTP (R00156, EC 2.7.4.6). Catalysed by nucleoside-diphosphate kinase: ndk.
3) UTP => CTP. ATP + UTP + Ammonia <=> ADP + Orthophosphate + CTP (R00571, EC 6.3.4.2). Catalysed by CTP synthase: AB2L57_07645. Alternatively: ATP + UTP + L-Glutamine + H2O <=> ADP + Orthophosphate + CTP + L-Glutamate (R00573, EC 6.3.4.2). Catalysed by CTP synthase: AB2L57_07645.
4) CTP <=> CDP. ATP + CDP <=> ADP + CTP (R00570, EC 2.7.4.6). Catalysed by nucleoside-diphosphate kinase: ndk.

Reaction sequence 5
1) IMP => N6-(1,2-Dicarboxyethyl)-AMP. GTP + IMP + L-Aspartate <=> GDP + Orthophosphate + N6-(1,2-Dicarboxyethyl)-AMP (R01135, EC 6.3.4.4). Catalysed by adenylosuccinate synthase: AB2L57_00240.
2) N6-(1,2-Dicarboxyethyl)-AMP => AMP. N6-(1,2-Dicarboxyethyl)-AMP <=> Fumarate + AMP (R01083, EC 4.3.2.2). Catalysed by adenylosuccinate lyase: purB (AB2L57_17085).
3) AMP <=> ADP. ATP + AMP <=> 2 ADP (R00127, EC 2.7.4.3). Catalysed by adenylate kinase: AB2L57_02930.
4) ADP <=> ATP. ATP + NDP <=> ADP + Nucleoside triphosphate (R00331, EC 2.7.4.6). Catalysed by nucleoside-diphosphate kinase: ndk.

Reaction sequence 6 (genes listed for only part of it)
1) AMP => IMP. Reaction R00181. No gene is listed for this step.
2) IMP => Inosine. IMP + H2O <=> Inosine + Orthophosphate (R01126, EC 3.1.3.5). Catalysed by 5'-nucleotidase: AB2L57_16695.
3) From the substrate of step 1: AMP => Adenosine. AMP + H2O <=> Adenosine + Orthophosphate (R00183, EC 3.1.3.5). Catalysed by 5'-nucleotidase: AB2L57_16695.
4) Adenosine => Inosine. Adenosine + H2O <=> Inosine + Ammonia (R01560, EC 3.5.4.4). Catalysed by adenosine deaminase: add (AB2L57_03185), AB2L57_13660.
5) Inosine <=> Hypoxanthine. Inosine + Orthophosphate <=> Hypoxanthine + alpha-D-Ribose 1-phosphate (R01863, EC 2.4.2.1). Catalysed by purine-nucleoside phosphorylase: AB2L57_13575.
6) Hypoxanthine => Xanthine. Reaction R01768 or R01769. No gene is listed for this step.
7) Xanthine => Urate. Reaction R02103 or R02107. No gene is listed for this step.

Reaction sequence 7 (genes listed for only part of it)
1) GMP => Guanosine. GMP + H2O <=> Guanosine + Orthophosphate (R01227, EC 3.1.3.5). Catalysed by 5'-nucleotidase: AB2L57_16695.
2) Guanosine <=> Guanine. Guanosine + Orthophosphate <=> Guanine + alpha-D-Ribose 1-phosphate (R02147, EC 2.4.2.1, 2.4.2.15). Catalysed by purine-nucleoside phosphorylase: AB2L57_13575; guanosine phosphorylase: AB2L57_00580.
3) Guanine => Xanthine. Reaction R01676. No gene is listed for this step.
4) Xanthine => Urate. Reaction R02103 or R02107. No gene is listed for this step.

Further reactions
  Adenine <=> AMP. AMP + Diphosphate <=> Adenine + 5-Phospho-alpha-D-ribose 1-diphosphate (R00190, EC 2.4.2.7). Catalysed by adenine phosphoribosyltransferase: AB2L57_00430.
  Adenine => Hypoxanthine. Adenine + H2O <=> Hypoxanthine + Ammonia (R01244, EC 3.5.4.2). Catalysed by adenine deaminase: add (AB2L57_00510).
  Hypoxanthine => IMP. IMP + Diphosphate <=> Hypoxanthine + 5-Phospho-alpha-D-ribose 1-diphosphate (R01132, EC 2.4.2.8). Catalysed by hypoxanthine phosphoribosyltransferase: hpt (AB2L57_01350).
  GMP => IMP. IMP + Ammonia + NADP+ <=> GMP + NADPH + H+ (R01134, EC 1.7.1.7). Catalysed by GMP reductase: AB2L57_13100.
  dGTP => Deoxyguanosine. dGTP + H2O <=> Deoxyguanosine + Triphosphate (R01856, EC 3.1.5.1). Catalysed by dGTPase: AB2L57_11075.
  dGMP => Deoxyguanosine. dGMP + H2O <=> Deoxyguanosine + Orthophosphate (R01968, EC 3.1.3.5). Catalysed by 5'-nucleotidase: AB2L57_16695.
  Deoxyguanosine <=> Guanine. Deoxyguanosine + Orthophosphate <=> Guanine + 2-Deoxy-D-ribose 1-phosphate (R01969, EC 2.4.2.1). Catalysed by purine-nucleoside phosphorylase: AB2L57_13575.
  Guanine => GMP. GMP + Diphosphate <=> Guanine + 5-Phospho-alpha-D-ribose 1-diphosphate (R01229, EC 2.4.2.8). Catalysed by hypoxanthine phosphoribosyltransferase: hpt.
  dGMP <=> dGDP. ATP + dGMP <=> ADP + dGDP (R02090, EC 2.7.4.8). Catalysed by guanylate kinase: gmk.
  Cytosine => Uracil. Cytosine + H2O <=> Uracil + Ammonia (R00974, EC 3.5.4.1). Catalysed by cytosine/creatinine deaminase: AB2L57_04415.
  Uracil => UMP. UMP + Diphosphate <=> Uracil + 5-Phospho-alpha-D-ribose 1-diphosphate (R00966, EC 2.4.2.9). Catalysed by uracil phosphoribosyltransferase: upp (AB2L57_15005); pyrimidine operon attenuation protein / uracil phosphoribosyltransferase: pyrR (AB2L57_11775).
  UMP => Uridine. UMP + H2O <=> Uridine + Orthophosphate (R00963, EC 3.1.3.5). Catalysed by 5'-nucleotidase: AB2L57_16695.
  CMP => Cytidine. CMP + H2O <=> Cytidine + Orthophosphate (R00511, EC 3.1.3.5). Catalysed by 5'-nucleotidase: AB2L57_16695.
  CMP <=> CDP. ATP + CMP <=> ADP + CDP (R00512, EC 2.7.4.25). Catalysed by CMP/dCMP kinase: cmk (AB2L57_07685).
  Cytidine => Uridine. Cytidine + H2O <=> Uridine + Ammonia (R01878, EC 3.5.4.5). Catalysed by cytidine deaminase: AB2L57_13670.
  dUMP => dUDP. ATP + dUMP <=> ADP + dUDP (R02098, EC 2.7.4.9). Catalysed by dTMP kinase: tmk.
  dUMP => Deoxyuridine. dUMP + H2O <=> Deoxyuridine + Orthophosphate (R02102, EC 3.1.3.5). Catalysed by 5'-nucleotidase: AB2L57_16695.
  Deoxyuridine => dUMP. ATP + Deoxyuridine <=> ADP + dUMP (R02099, EC 2.7.1.21). Catalysed by thymidine kinase: AB2L57_14110.
  dCMP => Deoxycytidine. dCMP + H2O <=> Deoxycytidine + Orthophosphate (R01664, EC 3.1.3.5). Catalysed by 5'-nucleotidase: AB2L57_16695.
  dCMP <=> dCDP. ATP + dCMP <=> ADP + dCDP (R01665, EC 2.7.4.25). Catalysed by CMP/dCMP kinase: cmk.
  Deoxycytidine => Deoxyuridine. Deoxycytidine + H2O <=> Deoxyuridine + Ammonia (R02485, EC 3.5.4.5). Catalysed by cytidine deaminase: AB2L57_13670.
  dCTP => dUTP. dCTP + H2O <=> dUTP + Ammonia (R02325, EC 3.5.4.13). Catalysed by dCTP deaminase: dcd (AB2L57_16895).
  dTMP => Thymidine. dTMP + H2O <=> Thymidine + Orthophosphate (R01569, EC 3.1.3.5). Catalysed by 5'-nucleotidase: AB2L57_16695.
  Thymidine => dTMP. ATP + Thymidine <=> ADP + dTMP (R01567, EC 2.7.1.21). Catalysed by thymidine kinase: AB2L57_14110.
  Thymidine <=> Thymine. Thymidine + Orthophosphate <=> Thymine + 2-Deoxy-D-ribose 1-phosphate (R01570, EC 2.4.2.4). Catalysed by thymidine phosphorylase: AB2L57_13665.
  dTTP => dTMP. dTTP + H2O <=> dTMP + Diphosphate (R11323, EC 3.6.1.-). Catalysed by nucleoside triphosphate pyrophosphatase: AB2L57_13560.
  Adenosine <=> Adenine. Adenosine + Orthophosphate <=> Adenine + alpha-D-Ribose 1-phosphate (R01561, EC 2.4.2.1). Catalysed by purine-nucleoside phosphorylase: AB2L57_13575.
  Xanthine => Xanthosine 5'-phosphate. Xanthosine 5'-phosphate + Diphosphate <=> Xanthine + 5-Phospho-alpha-D-ribose 1-diphosphate (R02142, EC 2.4.2.8). Catalysed by hypoxanthine phosphoribosyltransferase: hpt.
  Xanthosine 5'-phosphate => Xanthosine. Xanthosine 5'-phosphate + H2O <=> Xanthosine + Orthophosphate (R02719, EC 3.1.3.5). Catalysed by 5'-nucleotidase: AB2L57_16695.
  Xanthosine <=> Xanthine. Xanthosine + Orthophosphate <=> Xanthine + alpha-D-Ribose 1-phosphate (R02297, EC 2.4.2.1). Catalysed by purine-nucleoside phosphorylase: AB2L57_13575.
  UTP => UMP. UTP + H2O <=> UMP + Diphosphate (R00662, EC 3.6.1.-). Catalysed by nucleoside triphosphate pyrophosphatase: AB2L57_13560.
  CTP => CMP. CTP + H2O <=> CMP + Diphosphate (R00515, EC 3.6.1.-). Catalysed by nucleoside triphosphate pyrophosphatase: AB2L57_13560.
  XTP => Xanthosine 5'-phosphate. XTP + H2O <=> Xanthosine 5'-phosphate + Diphosphate (R02720, EC 3.6.1.66). Catalysed by XTP/dITP diphosphohydrolase: rdgB (AB2L57_11185).
  dIDP <=> dITP. ATP + dIDP <=> ADP + dITP (R03530, EC 2.7.4.6). Catalysed by nucleoside-diphosphate kinase: ndk.
  dITP => 2'-Deoxyinosine 5'-phosphate. dITP + H2O <=> 2'-Deoxyinosine 5'-phosphate + Diphosphate (R03531, EC 3.6.1.66). Catalysed by XTP/dITP diphosphohydrolase: rdgB.
  2'-Deoxyinosine 5'-phosphate => Deoxyinosine. 2'-Deoxyinosine 5'-phosphate + H2O <=> Deoxyinosine + Orthophosphate (R12958, EC 3.1.3.5). Catalysed by 5'-nucleotidase: AB2L57_16695.
  Deoxyinosine <=> Hypoxanthine. Deoxyinosine + Orthophosphate <=> Hypoxanthine + 2-Deoxy-D-ribose 1-phosphate (R02748, EC 2.4.2.1). Catalysed by purine-nucleoside phosphorylase: AB2L57_13575.
  IDP <=> ITP. ATP + IDP <=> ADP + ITP (R00722, EC 2.7.4.6). Catalysed by nucleoside-diphosphate kinase: ndk.
  dAMP <=> dADP. ATP + dAMP <=> ADP + dADP (R01547, EC 2.7.4.3). Catalysed by adenylate kinase: AB2L57_02930.
  dAMP => Deoxyadenosine. dAMP + H2O <=> Deoxyadenosine + Orthophosphate (R02088, EC 3.1.3.5). Catalysed by 5'-nucleotidase: AB2L57_16695.
  Deoxyadenosine => Deoxyinosine. Deoxyadenosine + H2O <=> Deoxyinosine + Ammonia (R02556, EC 3.5.4.4). Catalysed by adenosine deaminase: add, AB2L57_13660.
  Deoxyadenosine <=> Adenine. Deoxyadenosine + Orthophosphate <=> Adenine + 2-Deoxy-D-ribose 1-phosphate (R02557, EC 2.4.2.1). Catalysed by purine-nucleoside phosphorylase: AB2L57_13575.

Name of this pathway: Nucleotide metabolism - Microbacterium sp. HA-8
KEGG pathway mici01232
Class: Pathway map

Modules complete in this genome
  Adenine ribonucleotide biosynthesis, IMP => ADP,ATP (M00049)
  Guanine ribonucleotide biosynthesis, IMP => GDP,GTP (M00050)
  Pyrimidine ribonucleotide biosynthesis, UMP => UDP/UTP,CDP/CTP (M00052)
  Deoxyribonucleotide biosynthesis, ADP/GDP/CDP/UDP => dATP/dGTP/dCTP/dUTP (M00053)
  Pyrimidine deoxyribonucleotide biosynthesis, UDP => dTTP (M00938)
